Riboflavin metabolism in an organism or community that the file does not name
Subsystem of SRR9206247.asm1 (Gibbons-Lab/2021_microbiome_course_data), a genome-scale metabolic model of an organism or community that the file does not name. It holds 3 reactions and 4 genes.
The model file names no subsystems; reactions are grouped by the subsystem or pathway that their identifiers have in BiGG, VMH, KEGG or MetaCyc, so a group may be only a fragment of its pathway.

1. Acid phosphatase (FMN), EC 3.1.3.102, 3.1.3.2
   FMN C17H19N4O9P + H2O => Phosphate + Riboflavin C17H20N4O6  (cytosol)
   Genes: k141_112_10 or k141_35_57

2. GTP cyclohydrolase II
   GTP + 3 H2O => 2 5 Diamino 6 hydroxy 4 5 phosphoribosylamino pyrimidine + Formate + 2 H+ + Diphosphate  (cytosol)
   Genes: k141_130_10

3. Diaminohydroxyphosphoribosylaminopyrimidine deaminase
   2 5 Diamino 6 hydroxy 4 5 phosphoribosylamino pyrimidine + H2O + H+ => 5-Amino-6-(5'-phosphoribosylamino)uracil + Ammonium  (cytosol)
   Genes: k141_117_167